blankName (saracardoso/Metabolic_Models): Fatty acid oxidation (part 2 of 3)
Organism: Homo sapiens
455 reactions and 65 genes.

- FAD + H2O + lauroyl-CoA → (S)-3-hydroxydodecanoyl-CoA + FADH2 in the mitochondria. Fatty Acid Beta Oxidation (C12->Ohc12), Mitochondrial, encoded by ACADM and ECHS1. PMID 1730577.
- (S)-3-hydroxydodecanoyl-CoA [mitochondria] ⇌ (S)-3-hydroxydodecanoyl-CoA [cytosol]. Transport of (S)-3-Hydroxydodecanoyl Coenzyme A from Mitochondria into the Cytosol, encoded by DBI. PMID 20511713, 11859412, 16908521, 8001684. MetaNetX MNXR100585.
- FAD + H2O + myristoyl-CoA → (S)-3-hydroxytetradecanoyl-CoA + FADH2 in the mitochondria. Fatty Acid Beta Oxidation (C14->C14Oh), Mitochondrial, encoded by ACADVL and HADHA. PMID 11427448.
- (S)-3-hydroxytetradecanoyl-CoA [mitochondria] ⇌ (S)-3-hydroxytetradecanoyl-CoA [cytosol]. Transport of (S)-3-Hydroxytetradecanoyl Coenzyme A from Mitochondria into the Cytosol, encoded by DBI. PMID 20511713, 11859412, 16908521, 8001684. MetaNetX MNXR100743.
- FAD + H2O + palmitoyl-CoA → FADH2 + 3-Hydroxyhexadecanoyl Coenzyme A in the mitochondria. Fatty Acid Beta Oxidation (C16->C16Oh), Mitochondrial, encoded by ACADVL and HADHA. PMID 9510849, 10657369.
- 3-Hydroxyhexadecanoyl Coenzyme A [mitochondria] ⇌ 3-Hydroxyhexadecanoyl Coenzyme A [cytosol]. Transport of 3-Hydroxyhexadecanoylcoa from Mitochondria into the Cytosol, encoded by DBI. PMID 20511713, 11859412, 16908521, 8001684. MetaNetX MNXR100586.
- FAD + H2O + stearoyl-CoA → FADH2 + (S)-3-Hydroxyoctadecanoyl Coenzyme A in the mitochondria. Fatty Acid Beta Oxidation (C18->C18Oh), Mitochondrial, encoded by ACADVL and HADHA. PMID 11751554.
- (S)-3-Hydroxyoctadecanoyl Coenzyme A [mitochondria] ⇌ (S)-3-Hydroxyoctadecanoyl Coenzyme A [cytosol]. Transport of (S)-3-Hydroxyoctadecanoyl Coenzyme A from Mitochondria into the Cytosol, encoded by DBI. PMID 20511713, 11859412, 16908521, 8001684.
- CoA + dihomo-gamma-linolenoyl-CoA + FAD + H2O + NAD+ → acetyl-CoA + FADH2 + gamma-linolenoyl-CoA + H+ + NADH in the mitochondria. Beta Oxidation of Fatty Acid (EC 4.2.1.74), encoded by ACADM or ACADS. MetaNetX MNXR99339.
- 5 CoA + gamma-linolenoyl-CoA + 5 H2O + 5 NAD+ + 2 O2 → 5 acetyl-CoA + 5 H+ + 2 H2O2 + 5 NADH + octanoyl-CoA in the mitochondria. Beta Oxidation of Fatty Acid (EC 4.2.1.74), encoded by ACADM or ACADS. MetaNetX MNXR99326.
- CoA + FAD + gamma-linolenoyl-CoA + H2O + NAD+ → acetyl-CoA + FADH2 + H+ + NADH + 4,7,10-Hexadecatrienoyl Coenzyme A in the mitochondria. Fatty Acid Beta Oxidation (C18:3->C16:3), Mitochondrial, encoded by ACADVL and HADHA and HADHB. PMID 20195903, 20490924, 17143551.
- FAD + 4,7,10-Hexadecatrienoyl Coenzyme A → FADH2 + 2,4,7,10-Hexadecatetraenoyl Coenzyme A in the mitochondria. Fatty Acid Beta Oxidation (C16:3->C16:4), Mitochondrial, encoded by ACADVL. PMID 17374501.
- H+ + NADPH + 2,4,7,10-Hexadecatetraenoyl Coenzyme A → NADP+ + 3,7,10-Hexadecatrienoyl Coenzyme A in the mitochondria. Fatty Acid Beta Oxidation (C16:4->C16:3), Mitochondrial, encoded by DECR1. PMID 7818482.
- 3,7,10-Hexadecatrienoyl Coenzyme A → 2,7,10-Hexadecatrienoyl Coenzyme A in the mitochondria. Isomerization (C16:3), Mitochondrial, encoded by ECI1. PMID 15351645.
- CoA + H2O + NAD+ + 2,7,10-Hexadecatrienoyl Coenzyme A → acetyl-CoA + H+ + NADH + 5,8-Tetradecadienoyl Coenzyme A in the mitochondria. Fatty Acid Beta Oxidation (C16:3->C14:2), Mitochondrial, encoded by HADHA and HADHB. PMID 20195903, 20490924, 17143551.
- CoA + FAD + H2O + NAD+ + 5,8-Tetradecadienoyl Coenzyme A → acetyl-CoA + FADH2 + H+ + NADH + 3,6-Dodecadienoyl Coenzyme A in the mitochondria. Fatty Acid Beta Oxidation (C14:2->C12:2), Mitochondrial, encoded by ACADVL and HADHA and HADHB. PMID 20195903, 20490924, 17143551.
- 3,6-Dodecadienoyl Coenzyme A → 2,6-Dodecadienoyl Coenzyme A in the mitochondria. Isomerization (C12:2), Mitochondrial, encoded by ECI1. PMID 15351645.
- CoA + H2O + NAD+ + 2,6-Dodecadienoyl Coenzyme A → 4-cis-decenoyl-CoA + acetyl-CoA + H+ + NADH in the mitochondria. Fatty Acid Beta Oxidation (C12:2->C10:1), Mitochondrial, encoded by ECHS1 and HADH and ACAA2. PMID 20195903, 20490924, 17143551.
- 4-cis-decenoyl-CoA + O2 → 2-trans-4-cis-decadienoyl-CoA + H2O2 in the mitochondria. Acyl Coenzyme A Oxidase (EC 1.3.3.6), encoded by ACOX1. PMID 11356164, 7775433.
- 2-trans-4-cis-decadienoyl-CoA + H+ + NADPH → NADP+ + trans-3-decenoyl-CoA in the mitochondria. Reduction (C10:2->C10:1), Mitochondrial, encoded by DECR1. PMID 7818482.
- (8Z,11Z,14Z,17Z)-eicosatetraenoyl-CoA + CoA + FAD + H2O + NAD+ → (6Z,9Z,12Z,15Z)-octadecatetraenoyl-CoA + acetyl-CoA + FADH2 + H+ + NADH in the mitochondria. Beta Oxidation Fatty Acid (EC 4.2.1.74), encoded by ACADM or ACADS. MetaNetX MNXR99341.
- (6Z,9Z,12Z,15Z)-octadecatetraenoyl-CoA + 5 CoA + FAD + 5 H2O + 5 NAD+ → 5 acetyl-CoA + FADH2 + 5 H+ + 5 NADH + octanoyl-CoA in the mitochondria. Beta Oxidation of Fatty Acid (EC 4.2.1.74), encoded by ACADM or ACADS. MetaNetX MNXR99330.
- (6Z,9Z,12Z,15Z)-octadecatetraenoyl-CoA + CoA + FAD + H2O + NAD+ → acetyl-CoA + FADH2 + H+ + NADH + 4,7,10,13-Hexadecatetraenoyl Coenzyme A in the mitochondria. Fatty Acid Beta Oxidation (C18:4->C16:4), Mitochondrial, encoded by ACADVL and HADHA and HADHB. PMID 20195903, 20490924, 17143551.
- FAD + 4,7,10,13-Hexadecatetraenoyl Coenzyme A → FADH2 + 2,4,7,10,13-Hexadecapentaenoyl Coenzyme A in the mitochondria. Fatty Acid Beta Oxidation (C16:4->C16:5), Mitochondrial, encoded by ACADVL. PMID 17374501.
- H+ + NADPH + 2,4,7,10,13-Hexadecapentaenoyl Coenzyme A → NADP+ + 3,7,10,13-Hexadecatetraenoyl Coenzyme A in the mitochondria. Fatty Acid Beta Oxidation (C16:5->C16:4), Mitochondrial, encoded by DECR1. PMID 7818482.
- 3,7,10,13-Hexadecatetraenoyl Coenzyme A → 2,7,10,13-Hexadecatetraenoyl Coenzyme A in the mitochondria. Isomerization (C16:4), Mitochondrial, encoded by ECI1. PMID 15351645.
- CoA + H2O + NAD+ + 2,7,10,13-Hexadecatetraenoyl Coenzyme A → acetyl-CoA + H+ + NADH + 5,8,11-Tetradecatrienoyl Coenzyme A in the mitochondria. Fatty Acid Beta Oxidation (C16:4->C14:3), Mitochondrial, encoded by HADHA and HADHB. PMID 20195903, 20490924, 17143551.
- (7Z,10Z,13Z,16Z)-docosatetraenoyl-CoA + CoA + FAD + H2O + NAD+ → acetyl-CoA + arachidonyl-CoA + FADH2 + H+ + NADH in the mitochondria. Beta Oxidation of Long Chain Fatty Acid (EC 4.2.1.74), encoded by ACADM or ACADS. MetaNetX MNXR99349.
- arachidonyl-CoA + 9 CoA + 5 FAD + 9 H2O + 9 NAD+ → 10 acetyl-CoA + 5 FADH2 + 9 H+ + 9 NADH in the mitochondria. Beta Oxidation of Long Chain Fatty Acid (EC 1.3.99.3), encoded by ACADM or ACADS. PMID 2565344, 3035565. MetaNetX MNXR99340.
- (4Z,7Z,10Z,13Z,16Z)-docosapentaenoyl-CoA + CoA + H2O + NAD+ + O2 → (5Z,8Z,11Z,14Z,17Z)-eicosapentaenoyl-CoA + acetyl-CoA + H+ + H2O2 + NADH in the mitochondria. Beta Oxidation of Long Chain Fatty Acid (EC 4.2.1.74), encoded by ACADM or ACADS. MetaNetX MNXR99352.
- (5Z,8Z,11Z,14Z,17Z)-eicosapentaenoyl-CoA + CoA + H2O + NAD+ → (6Z,9Z,12Z,15Z)-octadecatetraenoyl-CoA + acetyl-CoA + H+ + NADH in the mitochondria. Beta Oxidation of Fatty Acid (EC 4.2.1.74), encoded by ACADM or ACADS. MetaNetX MNXR99344.
- (4Z,7Z,10Z,13Z,16Z,19Z)-docosahexaenoyl-CoA + CoA + H2O + NAD+ → (5Z,8Z,11Z,14Z,17Z)-eicosapentaenoyl-CoA + acetyl-CoA + H+ + NADH in the mitochondria. Beta Oxidation of Long Chain Fatty Acid (EC 4.2.1.74), encoded by ACADM or ACADS. PMID 2565344, 3035565. MetaNetX MNXR99356.
- (15Z)-tetracosenoyl-CoA + 3 CoA + 3 H2O + 3 NAD+ + 3 O2 → 3 acetyl-CoA + 3 H+ + 3 H2O2 + 3 NADH + oleoyl-CoA in the peroxisome. Beta Oxidation of Long Chain Fatty Acid (EC 4.2.1.74), encoded by (ACAA1 and HSD17B4 and ACOX1) or (ACAA1 and EHHADH and ACOX1). MetaNetX MNXR99361.
- 3-oxo-all-cis-6,9,12,15,18-tetracosapentaenoyl-CoA + CoA + 2 H+ ⇌ acetyl-CoA + (7Z,10Z,13Z,16Z)-docosatetraenoyl-CoA in the peroxisome. Acetyl Coenzyme A C-Acyltransferase (EC 2.3.1.16), encoded by ACAA1. PMID 11734209.
- CoA + H2O + NAD+ + O2 + (7Z,10Z,13Z,16Z)-docosatetraenoyl-CoA → acetyl-CoA + arachidonyl-CoA + H+ + H2O2 + NADH in the peroxisome. Beta Oxidation of Long Chain Fatty Acid (EC 4.2.1.74), encoded by (ACAA1 and HSD17B4 and ACOX1) or (ACAA1 and EHHADH and ACOX1). MetaNetX MNXR99350.
- arachidonyl-CoA + L-carnitine → CoA + arachidonyl-carnitine in the peroxisome. Palmitoyl Coenzyme A:L-Carnitine O-Palmitoyltransferase (EC 2.3.1.21), encoded by CPT1A and CPT2. PMID 1735445, 1988962, 2355017, 6361812, 7892212. MetaNetX MNXR96400.
- (9Z,12Z,15Z,18Z)-tetracosatetraenoyl-CoA + CoA + H2O + NAD+ + O2 → acetyl-CoA + H+ + H2O2 + NADH + (7Z,10Z,13Z,16Z)-docosatetraenoyl-CoA in the peroxisome. Beta Oxidation of Long Chain Fatty Acid (EC 4.2.1.74), encoded by (ACAA1 and HSD17B4 and ACOX1) or (ACAA1 and EHHADH and ACOX1). MetaNetX MNXR99363.
- (9Z,12Z,15Z,18Z,21Z)-tetracosapentaenoyl-CoA + CoA + H2O + NAD+ + O2 → acetyl-CoA + H+ + H2O2 + NADH + (7Z,10Z,13Z,16Z,19Z)-docosapentaenoyl-CoA in the peroxisome. Beta Oxidation of Long Chain Fatty Acid (EC 4.2.1.74), encoded by (ACAA1 and HSD17B4 and ACOX1) or (ACAA1 and EHHADH and ACOX1). MetaNetX MNXR99364.
- (6Z,9Z,12Z,15Z,18Z)-tetracosapentaenoyl-CoA + CoA + H2O + NAD+ + O2 → (4Z,7Z,10Z,13Z,16Z)-docosapentaenoyl-CoA + acetyl-CoA + H+ + H2O2 + NADH in the peroxisome. Beta Oxidation of Long Chain Fatty Acid (EC 4.2.1.74), encoded by (ACAA1 and HSD17B4 and ACOX1) or (ACAA1 and EHHADH and ACOX1). MetaNetX MNXR99365.
- (4Z,7Z,10Z,13Z,16Z)-docosapentaenoyl-CoA + CoA + H2O + NAD+ + O2 → acetyl-CoA + H+ + H2O2 + NADH + (5Z,8Z,11Z,14Z,17Z)-eicosapentaenoyl-CoA in the peroxisome. Beta Oxidation of Long Chain Fatty Acid (EC 4.2.1.74), encoded by (ACAA1 and HSD17B4 and ACOX1) or (ACAA1 and EHHADH and ACOX1). MetaNetX MNXR99352.
- CoA + H2O + NAD+ + (5Z,8Z,11Z,14Z,17Z)-eicosapentaenoyl-CoA → acetyl-CoA + H+ + NADH + (6Z,9Z,12Z,15Z)-octadecatetraenoyl-CoA in the peroxisome. Beta Oxidation of Long Chain Fatty Acid (EC 4.2.1.74), encoded by (ACAA1 and EHHADH and ACOX1) or (ACAA1 and HSD17B4 and ACOX1). MetaNetX MNXR99344.
- 5 CoA + 5 H2O + 5 NAD+ + O2 + (6Z,9Z,12Z,15Z)-octadecatetraenoyl-CoA → 5 acetyl-CoA + 5 H+ + H2O2 + 5 NADH + octanoyl-CoA in the peroxisome. Beta Oxidation of Long Chain Fatty Acid (EC 4.2.1.74), encoded by (ACAA1 and HSD17B4 and ACOX1) or (ACAA1 and EHHADH and ACOX1). MetaNetX MNXR99331.
- CoA + H2O + NAD+ + O2 + octanoyl-CoA → acetyl-CoA + H+ + H2O2 + hexanoyl-CoA + NADH in the peroxisome. Fatty Acid Beta Oxidation (C8->C6), Peroxisomal, encoded by ACAA1 and EHHADH and HSD17B4 and ACOX1. PMID 11411544.
- CoA + H2O + hexanoyl-CoA + NAD+ + O2 → acetyl-CoA + butyryl-CoA + H+ + H2O2 + NADH in the peroxisome. Fatty Acid Beta Oxidation (C6->C4), Peroxisomal, encoded by ACAA1 and EHHADH and HSD17B4 and ACOX1. PMID 11356164.
- H2O + hexanoyl-CoA → CoA + H+ + Hexanoate (N-C6:0) in the peroxisome. Acylcoa Hydrolase, Peroxisome, no gene assigned. Closed in the default model.
- CoA + H2O + NAD+ + O2 + (6Z,9Z,12Z,15Z)-octadecatetraenoyl-CoA → acetyl-CoA + H+ + H2O2 + NADH + 4,7,10,13-Hexadecatetraenoyl Coenzyme A in the peroxisome. Fatty Acid Beta Oxidation (C18:4->C16:4), Peroxisomal, encoded by ACAA1 and EHHADH and HSD17B4 and ACOX1. PMID 20558530.
- O2 + 4,7,10,13-Hexadecatetraenoyl Coenzyme A → H2O2 + 2,4,7,10,13-Hexadecapentaenoyl Coenzyme A in the peroxisome. Fatty Acid Beta Oxidation (C16:4->C16:5), Peroxisomal, encoded by ACOX1. PMID 18536048, 17458872.
- H+ + NADPH + 2,4,7,10,13-Hexadecapentaenoyl Coenzyme A → NADP+ + 3,7,10,13-Hexadecatetraenoyl Coenzyme A in the peroxisome. Fatty Acid Beta Oxidation (C16:5->C16:4), Peroxisomal, encoded by DECR2. PMID 11514237.
- 3,7,10,13-Hexadecatetraenoyl Coenzyme A → 2,7,10,13-Hexadecatetraenoyl Coenzyme A in the peroxisome. Isomerization (C16:4), Peroxisomal, encoded by EHHADH or ECI2. PMID 1495956, 2303409, 10419495, 3582650.
- CoA + H2O + NAD+ + 2,7,10,13-Hexadecatetraenoyl Coenzyme A → acetyl-CoA + H+ + NADH + 5,8,11-Tetradecatrienoyl Coenzyme A in the peroxisome. Fatty Acid Beta Oxidation (C16:4->C14:3), Peroxisomal, encoded by ACAA1 and EHHADH and HSD17B4. PMID 7876265, 20558530.
- CoA + H2O + NAD+ + O2 + 5,8,11-Tetradecatrienoyl Coenzyme A → acetyl-CoA + H+ + H2O2 + NADH + 3,6,9-Dodecatrienoyl Coenzyme A in the peroxisome. Fatty Acid Beta Oxidation (C14:3->C12:3), Peroxisomal, encoded by ACAA1 and EHHADH and HSD17B4 and ACOX1. PMID 20558530.
- 3,6,9-Dodecatrienoyl Coenzyme A → 2,6,9-Dodecatrienoyl Coenzyme A in the peroxisome. Isomerization (C12:3), Peroxisomal, encoded by EHHADH or ECI2. PMID 1495956, 2303409, 10419495, 3582650.
- CoA + H2O + NAD+ + 2,6,9-Dodecatrienoyl Coenzyme A → acetyl-CoA + H+ + NADH + 4,7-Decadienoyl Coenzyme A in the peroxisome. Fatty Acid Beta Oxidation (C12:3->C10:2), Peroxisomal, encoded by ACAA1 and EHHADH and HSD17B4. PMID 20558530, 20064629.
- O2 + 4,7-Decadienoyl Coenzyme A → H2O2 + 2,4,7-Decatrienoyl Coenzyme A in the peroxisome. Fatty Acid Beta Oxidation (C10:2->C10:3), Peroxisomal, encoded by ACOX1. PMID 18536048, 17458872.
- H+ + NADPH + 2,4,7-Decatrienoyl Coenzyme A → NADP+ + 3,7-Decadienoyl Coenzyme A in the peroxisome. Fatty Acid Beta Oxidation (C10:3->C10:2), Peroxisomal, encoded by DECR2. PMID 11514237.
- 3,7-Decadienoyl Coenzyme A → 2,7-Decadienoyl Coenzyme A in the peroxisome. Isomerization (C10:2), Peroxisomal, encoded by EHHADH or ECI2. PMID 1495956, 2303409, 10419495, 3582650.
- CoA + H2O + NAD+ + 2,7-Decadienoyl Coenzyme A → acetyl-CoA + H+ + NADH + 5-Octenoyl Coenzyme A in the peroxisome. Fatty Acid Beta Oxidation (C10:2->C8:1), Peroxisomal, encoded by ACAA1 and EHHADH and HSD17B4. PMID 20558530.
- CoA + H2O + NAD+ + O2 + 5-Octenoyl Coenzyme A → acetyl-CoA + H+ + H2O2 + NADH + 3-Hexenoyl Coenzyme A in the peroxisome. Fatty Acid Beta Oxidation (C8:1->C6:1), Peroxisomal, encoded by ACAA1 and EHHADH and HSD17B4 and ACOX1. PMID 20558530.
- 3-Hexenoyl Coenzyme A → (2E)-hexenoyl-CoA in the peroxisome. Isomerization (C6:1), Peroxisomal, encoded by EHHADH or ECI2. PMID 1495956, 2303409, 10419495, 3582650.
- (2E)-hexenoyl-CoA + CoA + H2O + NAD+ → acetyl-CoA + butyryl-CoA + H+ + NADH in the peroxisome. Fatty Acid Beta Oxidation (C6:1->C4:0), Peroxisomal, encoded by ACAA1 and EHHADH and HSD17B4. PMID 20064629.
- (4Z,7Z,10Z,13Z,16Z)-docosapentaenoyl-CoA + O2 → H2O2 + 2,4,7,10,13,16-Docosahexenoyl Coenzyme A in the peroxisome. Fatty Acid Beta Oxidation (C22:5->C22:6), Peroxisomal, encoded by ACOX1. PMID 18536048, 17458872.
- H+ + NADPH + 2,4,7,10,13,16-Docosahexenoyl Coenzyme A → NADP+ + 3,7,10,13,16-Docosapentenoyl Coenzyme A in the peroxisome. Fatty Acid Beta Oxidation (C22:6->C22:5), Peroxisomal, encoded by DECR2. PMID 11514237.
- 3,7,10,13,16-Docosapentenoyl Coenzyme A → 2,7,10,13,16-Docosapentenoyl Coenzyme A in the peroxisome. Isomerization (C22:5), Peroxisomal, encoded by EHHADH or ECI2. PMID 1495956, 2303409, 10419495, 3582650.
- CoA + H2O + NAD+ + 2,7,10,13,16-Docosapentenoyl Coenzyme A → acetyl-CoA + H+ + NADH + 5,8,11,14-Eicosatetraenoyl Coenzyme A in the peroxisome. Fatty Acid Beta Oxidation (C22:5->C20:4), Peroxisomal, encoded by ACAA1 and EHHADH and HSD17B4. PMID 20064629.
- O2 + 5,8,11,14-Eicosatetraenoyl Coenzyme A → H2O2 + 2,5,8,11,14-Eicosapentaenoyl Coenzyme A in the peroxisome. Fatty Acid Beta Oxidation (C20:4->C20:5), Peroxisomal, encoded by ACOX1. PMID 18536048, 17458872.
- CoA + H2O + NAD+ + 2,5,8,11,14-Eicosapentaenoyl Coenzyme A → acetyl-CoA + H+ + NADH + 3,6,9,12-Octadecatetraenoyl Coenzyme A in the peroxisome. Fatty Acid Beta Oxidation (C20:5->C18:4), Peroxisomal, encoded by ACAA1 and EHHADH and HSD17B4. PMID 20064629.
- 3,6,9,12-Octadecatetraenoyl Coenzyme A → 2,6,9,12-Octadecatetraenoyl Coenzyme A in the peroxisome. Isomerization (C18:4), Peroxisomal, encoded by EHHADH or ECI2. PMID 1495956, 2303409, 10419495, 3582650.
- CoA + H2O + NAD+ + 2,6,9,12-Octadecatetraenoyl Coenzyme A → acetyl-CoA + H+ + NADH + 4,7,10-Hexadecatrienoyl Coenzyme A in the peroxisome. Fatty Acid Beta Oxidation (C18:4->C16:3), Peroxisomal, encoded by ACAA1 and EHHADH and HSD17B4. PMID 20064629.
- O2 + 4,7,10-Hexadecatrienoyl Coenzyme A → H2O2 + 2,4,7,10-Hexadecatetraenoyl Coenzyme A in the peroxisome. Fatty Acid Beta Oxidation (C16:3->C16:4), Peroxisomal, encoded by ACOX1. PMID 18536048, 17458872.
- H+ + NADPH + 2,4,7,10-Hexadecatetraenoyl Coenzyme A → NADP+ + 3,7,10-Hexadecatrienoyl Coenzyme A in the peroxisome. Fatty Acid Beta Oxidation (C16:4->C16:3), Peroxisomal, encoded by DECR2. PMID 11514237.
- 3,7,10-Hexadecatrienoyl Coenzyme A → 2,7,10-Hexadecatrienoyl Coenzyme A in the peroxisome. Isomerization (C16:3), Peroxisomal, encoded by EHHADH or ECI2. PMID 1495956, 2303409, 10419495, 3582650.
- CoA + H2O + NAD+ + 2,7,10-Hexadecatrienoyl Coenzyme A → acetyl-CoA + H+ + NADH + 5,8-Tetradecadienoyl Coenzyme A in the peroxisome. Fatty Acid Beta Oxidation (C16:3->C14:2), Peroxisomal, encoded by ACAA1 and EHHADH and HSD17B4. PMID 20558530.
- CoA + H2O + NAD+ + O2 + 5,8-Tetradecadienoyl Coenzyme A → acetyl-CoA + H+ + H2O2 + NADH + 3,6-Dodecadienoyl Coenzyme A in the peroxisome. Fatty Acid Beta Oxidation (C14:2->C12:2), Peroxisomal, encoded by ACAA1 and EHHADH and HSD17B4 and ACOX1. PMID 20558530.
- 3,6-Dodecadienoyl Coenzyme A → 2,6-Dodecadienoyl Coenzyme A in the peroxisome. Isomerization (C12:2), Peroxisomal, encoded by EHHADH or ECI2. PMID 1495956, 2303409, 10419495, 3582650.
- CoA + H2O + NAD+ + 2,6-Dodecadienoyl Coenzyme A → 4-cis-decenoyl-CoA + acetyl-CoA + H+ + NADH in the peroxisome. Fatty Acid Beta Oxidation (C12:2->C10:1), Peroxisomal, encoded by ACAA1 and EHHADH and HSD17B4. PMID 20558530.
- 4-cis-decenoyl-CoA + FAD → 2-trans-4-cis-decadienoyl-CoA + FADH2 in the peroxisome. RE1519X (EC 1.3.99.13), encoded by ACOX3 or ACOX1. PMID 10407780, 11356167, 8973539. Closed in the default model.
- 2-trans-4-cis-decadienoyl-CoA + H+ + NADPH → NADP+ + trans-3-decenoyl-CoA in the peroxisome. Fatty Acid Beta Oxidation (C10:2->C10:1), Peroxisomal, encoded by DECR2. PMID 11514237.
- 4-cis-decenoyl-CoA + O2 → 2-trans-4-cis-decadienoyl-CoA + H2O2 in the peroxisome. Fatty Acid Beta Oxidation (C10:1->C10:2), Peroxisomal, encoded by ACOX1. PMID 18536048, 17458872.
- (6Z,9Z,12Z,15Z,18Z,21Z)-tetracosahexaenoyl-CoA + CoA + H2O + NAD+ + O2 → (4Z,7Z,10Z,13Z,16Z,19Z)-docosahexaenoyl-CoA + acetyl-CoA + H+ + H2O2 + NADH in the peroxisome. Beta Oxidation of Long Chain Fatty Acid (EC 4.2.1.74), encoded by (ACAA1 and HSD17B4 and ACOX1) or (ACAA1 and EHHADH and ACOX1). MetaNetX MNXR99366.
- (4Z,7Z,10Z,13Z,16Z,19Z)-docosahexaenoyl-CoA + CoA + H2O + NAD+ → acetyl-CoA + H+ + NADH + (5Z,8Z,11Z,14Z,17Z)-eicosapentaenoyl-CoA in the peroxisome. Beta Oxidation of Long Chain Fatty Acid (EC 4.2.1.74), encoded by (ACAA1 and HSD17B4 and ACOX1) or (ACAA1 and EHHADH and ACOX1). MetaNetX MNXR99356.
- CoA + H2O + hexacosanoyl-CoA + NAD+ + O2 → acetyl-CoA + H+ + H2O2 + NADH + tetracosanoyl-CoA in the peroxisome. Beta Oxidation of Long Chain Fatty Acid (EC 4.2.1.74), encoded by (ACAA1 and HSD17B4 and ACOX1) or (ACAA1 and EHHADH and ACOX1). MetaNetX MNXR99367.
- 2 CoA + 2 H2O + 2 NAD+ + 2 O2 + tetracosanoyl-CoA → 2 acetyl-CoA + eicosanoyl-CoA + 2 H+ + 2 H2O2 + 2 NADH in the peroxisome. Beta Oxidation of Long Chain Fatty Acid (EC 4.2.1.74), encoded by (ACAA1 and HSD17B4 and ACOX1) or (ACAA1 and EHHADH and ACOX1). MetaNetX MNXR99359.
- CoA + eicosanoyl-CoA + H2O + NAD+ + O2 → acetyl-CoA + H+ + H2O2 + NADH + stearoyl-CoA in the peroxisome. Beta Oxidation of Long Chain Fatty Acid (EC 4.2.1.74), encoded by (ACAA1 and HSD17B4 and ACOX1) or (ACAA1 and EHHADH and ACOX1). MetaNetX MNXR99337.
- CoA + H2O + NAD+ + O2 + stearoyl-CoA → acetyl-CoA + H+ + H2O2 + NADH + palmitoyl-CoA in the peroxisome. Beta Oxidation of Long Chain Fatty Acid (EC 2.3.1.16), encoded by (ACAA1 and HSD17B4 and ACOX1) or (ACAA1 and EHHADH and ACOX1). MetaNetX MNXR99314.
- 4 CoA + 4 H2O + 4 NAD+ + 4 O2 + palmitoyl-CoA → 4 acetyl-CoA + 4 H+ + 4 H2O2 + 4 NADH + octanoyl-CoA in the peroxisome. Beta Oxidation of Long Chain Fatty Acid (EC 4.2.1.74), encoded by (ACAA1 and HSD17B4 and ACOX1) or (ACAA1 and EHHADH and ACOX1). MetaNetX MNXR99298.
- L-carnitine + palmitoyl-CoA ⇌ CoA + L-palmitoylcarnitine in the peroxisome. Palmitoyl Coenzyme A:L-Carnitine O-Palmitoyltransferase (EC 2.3.1.21), encoded by CPT1A and CPT2. PMID 1735445, 1988962, 2355017, 6361812, 7892212. MetaNetX MNXR96384.
- CoA + H2O + NAD+ + O2 + palmitoyl-CoA → acetyl-CoA + H+ + H2O2 + myristoyl-CoA + NADH in the peroxisome. Fatty Acid Beta Oxidation (C16->C14), Peroxisomal, encoded by ACAA1 and EHHADH and HSD17B4 and ACOX1. PMID 11411544, 7876265. MetaNetX MNXR99296.
- CoA + H2O + myristoyl-CoA + NAD+ + O2 → acetyl-CoA + H+ + H2O2 + lauroyl-CoA + NADH in the peroxisome. Fatty Acid Beta Oxidation (C14->C12), Peroxisomal, encoded by ACAA1 and EHHADH and HSD17B4 and ACOX1. PMID 11411544. MetaNetX MNXR99283.
- CoA + H2O + lauroyl-CoA + NAD+ + O2 → acetyl-CoA + decanoyl-CoA + H+ + H2O2 + NADH in the peroxisome. Fatty Acid Beta Oxidation (C12->C10), Peroxisomal, encoded by ACAA1 and EHHADH and HSD17B4 and ACOX1. PMID 11411544. MetaNetX MNXR99274.
- CoA + decanoyl-CoA + H2O + NAD+ + O2 → acetyl-CoA + H+ + H2O2 + NADH + octanoyl-CoA in the peroxisome. Fatty Acid Beta Oxidation (C10->C8), Peroxisomal, encoded by ACAA1 and EHHADH and HSD17B4 and ACOX1. PMID 11411544. MetaNetX MNXR99263.
- CoA + H2O + NAD+ + O2 + tetracosanoyl-CoA → acetyl-CoA + docosanoyl-CoA + H+ + H2O2 + NADH in the peroxisome. Fatty Acid Beta Oxidation (C24->C22), Peroxisomal, encoded by ACAA1 and EHHADH and HSD17B4 and ACOX1. PMID 2117919.
- CoA + docosanoyl-CoA + H2O + NAD+ + O2 → acetyl-CoA + eicosanoyl-CoA + H+ + H2O2 + NADH in the peroxisome. Fatty Acid Beta Oxidation (C22->C20), Peroxisomal, encoded by ACAA1 and EHHADH and HSD17B4 and ACOX1. PMID 11124748.
- heptadecanoylcarnitine [cytosol] ⇌ heptadecanoylcarnitine [mitochondria]. Heptadecanoate Transport into the Mitochondria (EC 1.1.1.88), encoded by SLC25A20. PMID 14598172. MetaNetX MNXR100687.
- cholesterol + PC-LD pool → cholesterol-ester pool + 2-lysolecithin pool in the extracellular. Lecithin-Cholesterol Acyltransferase (EC 2.3.1.43), encoded by LCAT. PMID 11435418, 11966470. MetaNetX MNXR101020. Closed in the default model.
- (6Z,9Z)-octadecadienoylcarnitine [cytosol] ⇌ (6Z,9Z)-octadecadienoylcarnitine [mitochondria]. Transport into the Mitochondria (Carnitine) (EC 4.4.1.5), encoded by SLC25A20. MetaNetX MNXR101102.
- linoleic-carnitine [cytosol] ⇌ linoleic-carnitine [mitochondria]. Transport into the Mitochondria (Carnitine), encoded by SLC25A20. MetaNetX MNXR101106.
- gamma-linolenoylcarnitine [cytosol] ⇌ gamma-linolenoylcarnitine [mitochondria]. Transport into the Mitochondria (Carnitine), encoded by SLC25A20. MetaNetX MNXR101113.
- O-propanoylcarnitine [peroxisome] → O-propanoylcarnitine [cytosol]. Transport into the Cytosol from Peroxisome (Carnitine), no gene assigned. PMID 7654220. MetaNetX MNXR102418.
- O-propanoylcarnitine [cytosol] ⇌ O-propanoylcarnitine [mitochondria]. Transport into the Mitochondria from Cytosol (Carnitine), encoded by SLC25A20. PMID 7654220. MetaNetX MNXR102418.
- pentadecanoylcarnitine [cytosol] ⇌ pentadecanoylcarnitine [mitochondria]. Pentadecanoate Transport into the Mitochondria (EC 4.2.1.17), encoded by SLC25A20. PMID 14598172. MetaNetX MNXR103324.
- (6Z,9Z,12Z,15Z)-octadecatetraenoylcarnitine [cytosol] ⇌ (6Z,9Z,12Z,15Z)-octadecatetraenoylcarnitine [mitochondria]. Transport into the Mitochondria (Carnitine) (EC 2.4.99.7), encoded by SLC25A20. MetaNetX MNXR104603.
- (9Z,12Z,15Z,18Z,21Z)-tetracosapentaenoylcarnitine [cytosol] ⇌ (9Z,12Z,15Z,18Z,21Z)-tetracosapentaenoylcarnitine [mitochondria]. Transport into the Mitochondria (Carnitine), encoded by SLC25A20. MetaNetX MNXR104786.
- (6Z,9Z,12Z,15Z,18Z)-tetracosapentaenoylcarnitine [cytosol] ⇌ (6Z,9Z,12Z,15Z,18Z)-tetracosapentaenoylcarnitine [mitochondria]. Transport into the Mitochondria (Carnitine) (EC 3.6.1.15), encoded by SLC25A20. MetaNetX MNXR104790.
- (9Z,12Z,15Z,18Z)-tetracosatetraenoylcarnitine [cytosol] ⇌ (9Z,12Z,15Z,18Z)-tetracosatetraenoylcarnitine [mitochondria]. Transport into the Mitochondria (Carnitine), encoded by SLC25A20. MetaNetX MNXR104794.
- (5Z,8Z,11Z,14Z,17Z)-eicosapentaenoylcarnitine [cytosol] ⇌ (5Z,8Z,11Z,14Z,17Z)-eicosapentaenoylcarnitine [mitochondria]. Transport into the Mitochondria (Carnitine) (EC 1.11.1.7), encoded by SLC25A20. MetaNetX MNXR104904.
- tetradecenoylcarnitine(5) [cytosol] ⇌ tetradecenoylcarnitine(5) [mitochondria]. Transport into the Mitochondria (Carnitine) (EC 2.7.1.28), encoded by SLC25A20. MetaNetX MNXR104751.
- L-carnitine + linoleoyl-CoA → CoA + linoleic-carnitine in the peroxisome. Palmitoyl Coenzyme A:L-Carnitine O-Palmitoyltransferase (EC 2.3.1.21), encoded by CPT1A and CPT2. PMID 1735445, 1988962, 2355017, 6361812, 7892212. MetaNetX MNXR101105.
- ATP + CoA + palmitolate → AMP + PPi + (2E)-hexadecenoyl-CoA in the endoplasmic reticulum. Long-Chain-Fatty-Acid---Coa Ligase (EC 6.2.1.3), encoded by ACSL4 or ACSL3 or ACSBG2 or SLC27A2 or ACSL1 or ACSL6 or ACSL5. PMID 8584017. MetaNetX MNXR105452.
- ATP + CoA + palmitolate → AMP + PPi + (2E)-hexadecenoyl-CoA in the cytosol. Long-Chain-Fatty-Acid---Coa Ligase (EC 6.2.1.3), encoded by ACSL4 or ACSL3 or ACSBG2 or SLC27A2 or ACSL1 or ACSL6 or ACSL5. PMID 8584017. MetaNetX MNXR105452. Closed in the default model.
- ATP + CoA + 8 H+ + stearidonic acid → AMP + PPi + stearoyl-CoA in the endoplasmic reticulum. Long-Chain-Fatty-Acid---Coa Ligase (EC 6.2.1.3), encoded by ACSL4 or ACSL3 or ACSBG2 or SLC27A2 or ACSL1 or ACSL6 or ACSL5. PMID 8584017.
- ATP + CoA + linolenate → AMP + gamma-linolenoyl-CoA + PPi in the endoplasmic reticulum. Long-Chain-Fatty-Acid---Coa Ligase (EC 6.2.1.3), encoded by ACSL4 or ACSL3 or ACSBG2 or SLC27A2 or ACSL1 or ACSL6 or ACSL5. PMID 8584017. MetaNetX MNXR105453. Closed in the default model.
- 3-oxooleoyl-CoA + CoA → acetyl-CoA + palmitoleoyl-CoA in the mitochondria. Long-Chain-Acyl Coenzyme A Dehydrogenase (EC 2.3.1.86), encoded by (HADHB and ACAA2) or (ACAA1 and HADHB).
- FAD + linoleoyl-CoA ⇌ FADH2 + trans,cis,cis-2,9,12-octadecatrienoyl-CoA in the peroxisome. RE1516X (EC 1.3.99.13), encoded by ACOX3 or ACOX1. PMID 10407780, 11356167, 8973539.
- cis,cis-palmito-7,10-dienoyl-CoA + FAD ⇌ FADH2 + trans,cis,cis-2,7,10-hexadecatrienoyl-CoA in the peroxisome. RE1517X (EC 1.3.99.13), encoded by ACOX3 or ACOX1. PMID 10407780, 11356167, 8973539.
- cis,cis-myristo-5,8-dienoyl-CoA + FAD → FADH2 + trans-2-cis,cis-5,8-tetradecatrienoyl-CoA in the peroxisome. RE1518X (EC 1.3.99.13), encoded by ACOX3 or ACOX1. PMID 10407780, 11356167, 8973539. Closed in the default model.
- ATP + CoA + palmitolate → AMP + palmitoleoyl-CoA + PPi in the mitochondria. Long-Chain-Fatty-Acid- Coenzyme A Ligase (EC 6.2.1.3), encoded by ACSL4 or ACSL3 or ACSL1 or ACSL6 or ACSL5. PMID 10479480, 9784915. Closed in the default model.
- FAD + palmitoleoyl-CoA → FADH2 + trans,cis-hexadeca-2,9-dienoyl-CoA in the peroxisome. RE2913X (EC 1.3.99.3), encoded by ACOX3 or ACOX1. PMID 1047780, 11135616, 8973539. Closed in the default model.
- (7Z)-tetradecenoyl-CoA + FAD → FADH2 + trans,cis-myristo-2,7-dienoyl-CoA in the peroxisome. RE2914X (EC 1.3.99.3), encoded by ACOX3 or ACOX1. PMID 1047780, 11135616, 8973539. Closed in the default model.
- cis,cis-myristo-5,8-dienoyl-CoA + O2 → H2O2 + trans-2-cis,cis-5,8-tetradecatrienoyl-CoA in the mitochondria. Acyl Coenzyme A Oxidase (EC 1.3.3.6), encoded by ACOX1. PMID 10407780, 7775433.
- trans-2-cis,cis-5,8-tetradecatrienoyl-CoA ⇌ (3E,5Z,8Z)-Tetradecatrienoyl Coenzyme A in the mitochondria. Dodecenoyl Coenzyme A Isomerase (EC 5.3.3.8), encoded by EHHADH or ECI1 or ECI2. PMID 10407780, 7775433.
- (3E,5Z,8Z)-Tetradecatrienoyl Coenzyme A ⇌ Trans-2-Cis,Cis-4,8-Tetradecatrienoyl Coenzyme A in the mitochondria. RE3000M (EC 2.3.1.16), encoded by ECH1. PMID 10407780, 7775433.
- H+ + NADPH + Trans-2-Cis,Cis-4,8-Tetradecatrienoyl Coenzyme A ⇌ NADP+ + Trans-3-Cis-8-Tetradecadienoyl Coenzyme A in the mitochondria. 2,4-Dienoyl Coenzyme A Reductase (NADPH) (EC 1.3.1.34), encoded by DECR1. PMID 10407780, 7775433.
- Trans-2-Cis-8-Tetradecadienoyl Coenzyme A ⇌ Trans-3-Cis-8-Tetradecadienoyl Coenzyme A in the mitochondria. Dodecenoyl Coenzyme A Isomerase (EC 5.3.3.8), encoded by EHHADH or ECI1 or ECI2. PMID 10407780, 7775433.
- H2O + Trans-2-Cis-8-Tetradecadienoyl Coenzyme A ⇌ (3S)-3-Hydroxy-Cis-8-Tetradecenoyl Coenzyme A in the mitochondria. Enoyl Coenzyme A Hydratase (EC 4.2.1.17), encoded by HADHA or EHHADH or ECHS1 or HADHB. PMID 10407780, 7775433.
- NAD+ + (3S)-3-Hydroxy-Cis-8-Tetradecenoyl Coenzyme A ⇌ H+ + NADH + 3-Oxo-Cis-8-Tetradecenoyl Coenzyme A in the mitochondria. 3-Hydroxyacyl Coenzyme A Dehydrogenase (EC 1.1.1.35), encoded by HSD17B10 or EHHADH or HSD17B4 or HADH. PMID 10407780, 7775433.
- ATP + CoA + phytanic acid ⇌ AMP + PPi + 3(S)-Phytanoyl Coenzyme A in the peroxisome. Phytanate- Coenzyme A Ligase (EC 6.2.1.24), encoded by SLC27A2. PMID 11356164.
- AKG + O2 + 3(S)-Phytanoyl Coenzyme A → CO2 + succinate + 3(S)-2-Hydroxyphytanoyl Coenzyme A in the peroxisome. Phytanoyl Coenzyme A Dioxygenase (EC 1.14.11.18), encoded by PHYH. PMID 8954107.
- 3(S)-2-Hydroxyphytanoyl Coenzyme A ⇌ 2(S)-pristanal + formyl-CoA in the peroxisome. RE3072X (EC 1.2.1.3), encoded by HACL1. PMID 10468558.
- 2(S)-pristanal + H2O + NAD+ ⇌ 2 H+ + NADH + pristanic acid in the peroxisome. Long-Chain-Aldehyde Dehydrogenase (EC 1.2.1.48), no gene assigned. PMID 11356164, 9662422. MetaNetX MNXR95747.
- ATP + CoA + pristanic acid → (2S)-pristanoyl-CoA + AMP + PPi in the peroxisome. Long-Chain-Fatty-Acid- Coenzyme A Ligase (EC 6.2.1.3), encoded by ACSL4 or ACSL3 or SLC27A2 or ACSL1 or ACSL6 or ACSL5. PMID 11060359, 11356164. Closed in the default model.
- ATP + CoA + pristanic acid → AMP + PPi + Pristanoyl Coenzyme A in the peroxisome. Fatty Acid Activation (C15), Peroxisomal, encoded by SLC27A2. PMID 11591435, 10198260. MetaNetX MNXR99180.
- 3 CoA + 3 H2O + 3 NAD+ + 2 O2 + Pristanoyl Coenzyme A → acetyl-CoA + 5 H+ + 2 H2O2 + 3 NADH + 2 propanoyl-CoA + 4,8-Dimethylnonanoyl Coenzyme A in the peroxisome. Peroxisomal Lumped Long Chain Fatty Acid Oxidation (EC 3.1.4.17), encoded by ACAA1 and ACOX3 and EHHADH and HSD17B4. PMID 11591435, 12814641, 15599942, 1679347, 7487879, 8188243. MetaNetX MNXR102497.
- L-carnitine + 4,8-Dimethylnonanoyl Coenzyme A ⇌ CoA + 4,8-dimethylnonanoylcarnitine in the peroxisome. Carnitine Dimethyl Nonanoyl Transferase, Revsible, Peroxisomal (EC 2.3.1.7), encoded by CROT or CRAT. PMID 15464416, 7829107. MetaNetX MNXR96377.
- H2O + Pristanoyl Coenzyme A → CoA + H+ + pristanic acid in the peroxisome. Peroxisomal Acyl Coenzyme A Thioesterase, encoded by ACOT2. PMID 10944470. MetaNetX MNXR103327. Closed in the default model.
- CoA + H2O + NAD+ + O2 + Pristanoyl Coenzyme A → 4,8,12-trimethyltridecanoyl-CoA + H+ + H2O2 + NADH + propanoyl-CoA in the peroxisome. Fatty Acid Beta Oxidation (C15Br->C13Br), Peroxisomal, encoded by ACAA1 and ACOX3 and EHHADH and HSD17B4. PMID 11591435.
- 4,8,12-trimethyltridecanoyl-CoA + CoA + H2O + NAD+ + O2 → acetyl-CoA + H+ + H2O2 + NADH + 2,6,10-Trimethyl Undecanoyl Coenzyme A in the peroxisome. Fatty Acid Beta Oxidation (C13Br->C11Br), Peroxisomal, encoded by ACAA1 and ACOX3 and EHHADH and HSD17B4. PMID 11591435.
- CoA + H2O + NAD+ + O2 + 2,6,10-Trimethyl Undecanoyl Coenzyme A → H+ + H2O2 + NADH + propanoyl-CoA + 4,8-Dimethylnonanoyl Coenzyme A in the peroxisome. Fatty Acid Beta Oxidation (C11Br->C9Br), Peroxisomal, encoded by ACAA1 and ACOX3 and EHHADH and HSD17B4. PMID 11591435.
- (6Z,9Z,12Z,15Z)-octadecatetraenoyl-CoA + H+ + malonyl-CoA → CO2 + CoA + 3-keto-eicosa-8,11,14,17-all-cis-tetraenoyl-CoA in the endoplasmic reticulum. RE3110R (EC 3.3.2.9), encoded by ELOVL5 or ELOVL1 or ELOVL6 or ELOVL2. PMID 10970790.
- H+ + NADPH + 3-keto-eicosa-8,11,14,17-all-cis-tetraenoyl-CoA ⇌ NADP+ + 3(S)-hydroxy-all-cis-8,11,14,17-eicosatetraenoyl-CoA in the endoplasmic reticulum. RE3112R (EC 3.1.3.59), encoded by ELOVL1. PMID 10970790.
- 3(S)-hydroxy-all-cis-8,11,14,17-eicosatetraenoyl-CoA ⇌ H2O + eicosa-(2E,8Z,11Z,14Z,17Z)-pentaenoyl-CoA in the endoplasmic reticulum. RE3113R, encoded by ELOVL1. PMID 10970790.
- H+ + NADPH + eicosa-(2E,8Z,11Z,14Z,17Z)-pentaenoyl-CoA ⇌ (8Z,11Z,14Z,17Z)-eicosatetraenoyl-CoA + NADP+ in the endoplasmic reticulum. RE3106R, encoded by ELOVL1. PMID 10970790.
- (8Z,11Z,14Z,17Z)-eicosatetraenoyl-CoA + H+ + malonyl-CoA → CO2 + CoA + 3-oxo-docosa-10,13,16,19-all-cis-tetraenoyl-CoA in the endoplasmic reticulum. RE3170R, encoded by ELOVL5 or ELOVL1 or ELOVL6 or ELOVL2. PMID 10970790.
- H+ + NADPH + 3-oxo-docosa-10,13,16,19-all-cis-tetraenoyl-CoA ⇌ NADP+ + 3(S)-hydroxy-docosa-10,13,16,19-all-cis-tetraenoyl-CoA in the endoplasmic reticulum. RE3171R (EC 6.2.1.3), encoded by ELOVL1. PMID 10970790.
- 3(S)-hydroxy-docosa-10,13,16,19-all-cis-tetraenoyl-CoA ⇌ H2O + trans,cis,cis,cis,cis-2,10,13,16,19-docosapentaenoyl-CoA in the endoplasmic reticulum. RE3172R, encoded by ELOVL1. PMID 10970790.
- H+ + NADPH + trans,cis,cis,cis,cis-2,10,13,16,19-docosapentaenoyl-CoA ⇌ 10,13,16,19-docosatetraenoyl-CoA + NADP+ in the endoplasmic reticulum. RE3169R (EC 1.1.1.35), encoded by ELOVL1. PMID 10970790.
- 10,13,16,19-docosatetraenoyl-CoA + H+ + malonyl-CoA → CO2 + CoA + 3-oxo-tetracosa-12,15,18,21-all-cis-tetraenoyl-CoA in the endoplasmic reticulum. RE3174R, encoded by ELOVL5 or ELOVL1 or ELOVL6 or ELOVL2. PMID 10970790.